One subsystem of RA11 (SystemsBioinformatics/pub-data), a genome-scale metabolic model of Pseudomonas putida KT2440: 3 reactions and 5 genes.

- 2-oxoglutarate + L-2,4-diaminobutanoate ⇌ L-glutamate + L-aspartate-semialdehyde in the system. diaminobutyrate--2-oxoglutarate transaminase;L-2,4-diaminobutyrate:2-ketoglutarate 4-aminotransferase;L-2,4-diaminobutyrate aminotransferase;diaminobutyrate-2-oxoglutarate transaminase (EC 2.6.1.76), encoded by PP_2800 or PP_4223.
- L-aspartate-semialdehyde + NADP+ + phosphate ⇌ L-aspartyl-4-phosphate + NADPH + H+ in the system. aspartate semialdehyde dehydrogenase;aspartate-semialdehyde dehydrogenase;aspartate-beta-semialdehyde dehydrogenase (EC 1.2.1.11), encoded by PP_1989 or PP_1992.
- ATP + L-aspartate ⇌ ADP + L-aspartyl-4-phosphate in the system. aspartate kinase;aspartokinase (EC 2.7.2.4), encoded by PP_4473.

Subsystem: ectoine biosynthesis